Path2Models BMID000000141260: Isoquinoline alkaloid biosynthesis
Organism: Methylocella silvestris (strain BL2 / DSM 15510 / NCIMB 13906)
3 reactions and 4 genes.
The model assigns no subsystems; reactions are grouped by the KEGG pathway of their KEGG reaction, so a group may be only a fragment of its pathway. Arrows are two-way because the pipeline did not curate directions.

1. 4-(2-Aminoethyl)-1,2-benzenediol:oxygen oxidoreductase(deaminating)(flavin-containing), EC 1.4.3.21, 1.4.3.4, 1.4.3.6, 1.4.9.2
   H2O + dopamine + dioxygen <-> 3,4-dihydroxyphenylacetaldehyde + NH4(+) + hydrogen peroxide  (intracellular)
   Genes: Msil_0744 or Msil_1737

2. L-Tyrosine:oxygen oxidoreductase (deaminating), EC 1.4.3.2
   H(+) + H2O + dioxygen + L-tyrosine zwitterion <-> H(+) + NH4(+) + 3-(4-hydroxyphenyl)pyruvate + hydrogen peroxide  (intracellular)
   Genes: Msil_1208 or Msil_2961

3. L-tyrosine:2-oxoglutarate aminotransferase, EC 2.6.1.1, 2.6.1.5, 2.6.1.57, 2.6.1.9
   2-oxoglutarate + L-tyrosine zwitterion <-> 3-(4-hydroxyphenyl)pyruvate + L-glutamate  (intracellular)
   Genes: Msil_2961 or Msil_1208

Genes: Msil_0744, Msil_1737, Msil_2961, Msil_1208